# beta-Lactam resistance - Neisseria meningitidis MC58 (serogroup B)
KEGG pathway nme01501
Organism: Neisseria meningitidis MC58 (serogroup B) (Prokaryotes > Bacteria > Betaproteobacteria > Neisseria)
The steps and any description are KEGG's general ones. This genome's genes are matched to them by orthology.
Class: Human Diseases > Drug resistance: antimicrobial

Interactions and regulation (reference wiring, genes placed by orthology):
* Key: -> activation, -| inhibition, => induced expression, =| repressed expression, --- binding, -+- dissociation, ..> indirect effect, -/- lost interaction, ... state change.
* porB -> beta-Lactam antibiotics
* beta-Lactam antibiotics -| ponA; penA; the complex of mtrD + mtrC + mtrE/NMB1737 [tolC]
* beta-Lactam antibiotics -> NMB0360 [ampG] (indirect effect)
* NMB0360 [ampG] -> NMB0530 [nagZ] (indirect effect)

Genes:
* porB (NMB2039): major outer membrane protein PIB [K18133]
* NMB0360: AmpG-related protein [K08218]
* NMB0530: glycosyl hydrolase, family 3 [K01207; EC 3.2.1.52]
* mtrC (NMB1716): membrane fusion protein [K03585]
* mtrD (NMB1715): multiple transferable resistance system protein MtrD [K18138]
* mtrE (NMB1714): multidrug efflux pump channel protein [K18139]
* NMB1737: putative secretion protein [K12340]
* ponA (NMB1807): penicillin-binding protein 1 [K05366; EC 2.4.99.28, 3.4.16.4]
* penA (NMB0413): penicillin-binding protein 2 [K03587; EC 3.4.16.4]
